Tyrosine, Tryptophan, and Phenylalanine Metabolism in Pantoea dispersa
Subsystem of Pantoea.dispersa_21_model (LanCong07/maize), a genome-scale metabolic model of Pantoea dispersa. It holds 3 reactions and 2 genes.
The model file names no subsystems; reactions are grouped by the subsystem or pathway that their identifiers have in BiGG, VMH, KEGG or MetaCyc, so a group may be only a fragment of its pathway.

- D-Erythrose 4-phosphate + H2O + Phosphoenolpyruvate -> 2-Dehydro-3-deoxy-D-arabino-heptonate 7-phosphate + Phosphate in the cytosol. 3-deoxy-D-arabino-heptulosonate 7-phosphate synthetase (EC 2.5.1.54), encoded by bin2_fa_36.
- 3-Dehydroquinate -> 3-Dehydroshikimate + H2O in the cytosol. 3-dehydroquinate dehydratase, irreversible (EC 4.2.1.10), encoded by bin2_fa_86.
- H2O + L-Tryptophan <-> Indole + Ammonium + Pyruvate in the cytosol. Tryptophanase (L-tryptophan) (EC 4.1.99.1), no gene assigned.